Organism: Vibrio fluvialis PG41
Category: Metabolite Pathway / Metabolic
Propagated by homology from SMP0653487

Summary
The metabolism of 1-Acyl-sn-glycero-3-phosphoethanolamine compounds represents a tightly coordinated sequence of biosynthetic and degradative processes that connect lipid metabolism with central carbon pathways such as glycolysis. The pathway typically begins with the formation of glycerol 3-phosphate, generated through the NADPH-dependent reduction of dihydroxyacetone phosphate (DHAP) by glycerol-3-phosphate dehydrogenase, linking the lipid pathway to glycolytic intermediates. This glycerol 3-phosphate then serves as a foundational scaffold for phospholipid biosynthesis. In the first acylation step, glycerol-3-phosphate acyltransferase transfers an acyl group from a corresponding acyl-CoA (such as lauroyl-, myristoyl-, or palmitoyl-CoA) to the sn-1 position, producing a lysophosphatidic acid (LysoPA) species. A second acyl chain, typically unsaturated, is added at the sn-2 position by 1-acylglycerol-3-phosphate O-acyltransferase, forming a fully acylated phosphatidic acid (PA). This PA is then activated by CDP-diglyceride synthetase using cytidine triphosphate (CTP) to yield CDP-diacylglycerol (CDP-DG), a key intermediate in the biosynthesis of phospholipids. Through the action of phosphatidylserine synthase, L-serine is incorporated to form phosphatidylserine (PS), which is subsequently decarboxylated by phosphatidylserine decarboxylase to produce phosphatidylethanolamine (PE). This PE can then undergo N-acylation of its ethanolamine headgroup, catalyzed by phospholipase A1, which transfers an additional acyl group (often saturated) from an acyl-CoA to form 1-Acyl-sn-glycero-3-phosphoethanolamine (N-acyl-PE). At this point, the N-acyl-PE molecule may function as a membrane-associated signaling or structural lipid. However, it can also be routed back into central metabolism. Glycerophosphoryl diester phosphodiesterase hydrolyzes the compound to yield 1-acyl-sn-glycerol 3-phosphate, ethanolamine, and a proton. The liberated ethanolamine is further catabolized by ethanolamine ammonia-lyase, which converts it into acetaldehyde and ammonia. Acetaldehyde is then oxidized by acetaldehyde dehydrogenase in the presence of NAD⁺ and Coenzyme A to form acetyl-CoA, a core metabolic intermediate that feeds directly into the TCA cycle or glycolysis via the acetyl-CoA.

Pathway: 1-Acyl-sn-glycero-3-phosphoethanolamine (N-C16:0) metabolism (SMP0700161)